KBase model GCF_000020725.1: Phenylalanine metabolism
Organism: Citrifermentans bemidjiense Bem
4 reactions and 6 genes.
The model file names no subsystems; reactions are grouped by the subsystem or pathway that their identifiers have in BiGG, VMH, KEGG or MetaCyc, so a group may be only a fragment of its pathway.

1. 2-phenylacetamide amidohydrolase (rxn01843_c0), EC 3.5.1.4
   H2O + H+ + 2-Phenylacetamide <-> NH3 + PACT  (cytosol)
   Genes: GBEM_RS17520

2. acetaldehyde:NAD+ oxidoreductase (CoA-acetylating) (rxn00171_c0), EC 1.2.1.10
   NAD + CoA + Acetaldehyde <-> NADH + Acetyl-CoA + H+  (cytosol)
   Genes: GBEM_RS19350

3. (S)-3-hydroxyacyl-CoA:NAD+ oxidoreductase (rxn04750_c0), EC 1.1.1.157, 1.1.1.35
   NAD + 4 H+ + (3S)-3-Hydroxyadipyl-CoA <-> NADH + 3-Oxoadipyl-CoA  (cytosol)
   Genes: GBEM_RS10650 and GBEM_RS07125

4. L-Phenylalanine:2-oxoglutarate aminotransferase (rxn00493_c0), EC 2.6.1.1, 2.6.1.5, 2.6.1.57
   2-Oxoglutarate + L-Phenylalanine <-> L-Glutamate + Phenylpyruvate  (cytosol)
   Genes: GBEM_RS16395 or GBEM_RS01185